Peptidoglycan biosynthesis in Chroococcidiopsis thermalis PCC 7203
Subsystem of Path2Models BMID000000142554, a genome-scale metabolic model of Chroococcidiopsis thermalis PCC 7203. It holds 14 reactions and 10 genes.
The model assigns no subsystems; reactions are grouped by the KEGG pathway of their KEGG reaction, so a group may be only a fragment of its pathway. Arrows are two-way because the pipeline did not curate directions.

1. UDP-N-acetylmuramoyl-L-alanyl-D-glutamyl-meso-2,6-diaminoheptanedioate:D-alanyl-D-alanine ligase(ADP-forming) (MNXR5251_i), EC 6.3.2.10, 6.3.2.15
   H(+) + UDP-N-acetylmuramoyl-L-alanyl-D-glutamyl-6-carboxy-L-lysyl-D-alanyl-D-alanine + ADP + phosphate ⇌ UDP-N-acetylmuramoyl-L-alanyl-D-gamma-glutamyl-meso-2,6-diaminoheptanedioate(4-) + ATP + D-alanyl-D-alanine  (intracellular)
   Genes: Chro_2645

2. D-alanine:D-alanine ligase (ADP-forming) (MNXR614_i), EC 6.3.2.4
   H(+) + D-alanyl-D-alanine + ADP + phosphate ⇌ 2 D-alanine zwitterion + ATP  (intracellular)
   Genes: Chro_3546

3. UDP-N-acetylmuramoyl-L-alanyl-D-glutamyl-L-lysine:alanyl-D-alanine ligase (ADP-forming) (MNXR56012_i), EC 6.3.2.10
   H(+) + ADP + UDP-N-acetyl-alpha-D-muramoyl-L-alanyl-gamma-D-glutamyl-L-lysyl-D-alanyl-D-alanine + phosphate ⇌ ATP + D-alanyl-D-alanine + UDP-N-acetylmuramoyl-L-alanyl-D-gamma-glutamyl-L-lysine(3-)  (intracellular)
   Genes: Chro_2645

4. UDP-N-acetylmuramoyl-L-alanyl-D-glutamate:(L)-meso-2,6-diaminoheptanedioate gamma-ligase (ADP-forming) (MNXR5186_i), EC 6.3.2.13
   H(+) + UDP-N-acetylmuramoyl-L-alanyl-D-gamma-glutamyl-meso-2,6-diaminoheptanedioate(4-) + ADP + phosphate ⇌ ATP + meso-2,6-diaminopimelic acid dizwitterion + UDP-N-acetylmuramoyl-L-alanyl-D-glutamate(4-)  (intracellular)
   Genes: Chro_1866

5. UDP-N-acetylmuramoyl-L-alanine:D-glutamate ligase(ADP-forming) (MNXR5205_i), EC 6.3.2.9
   H(+) + ADP + phosphate + UDP-N-acetylmuramoyl-L-alanyl-D-glutamate(4-) ⇌ UDP-N-acetylmuramoyl-L-alaninate(3-) + ATP + D-glutamate  (intracellular)
   Genes: Chro_4920

6. UDP-N-acetylmuramate:L-alanine ligase (ADP-forming) (MNXR55986_i), EC 6.3.2.8
   H(+) + UDP-N-acetylmuramoyl-L-alaninate(3-) + ADP + phosphate ⇌ ATP + L-alanine zwitterion + UDP-N-acetyl-alpha-D-muramate  (intracellular)
   Genes: Chro_1549

7. UDP-N-acetylmuramate:NADP+ oxidoreductase (MNXR56251_i), EC 1.1.1.158
   H(+) + NADH(2-) + UDP-N-acetyl-3-O-(1-carboxylatovinyl)-alpha-D-glucosamine ⇌ UDP-N-acetyl-alpha-D-muramate + NAD(+)  (intracellular)
   Genes: Chro_1548

8. UDP-N-acetylmuramate:NADP+ oxidoreductase (MNXR55988_i), EC 1.1.1.158
   H(+) + UDP-N-acetyl-3-O-(1-carboxylatovinyl)-alpha-D-glucosamine + NADPH ⇌ NADP(+) + UDP-N-acetyl-alpha-D-muramate  (intracellular)
   Genes: Chro_1548

9. undecaprenyl-diphosphate phosphohydrolase (MNXR56541_i), EC 3.6.1.27
   H2O + Undecaprenyl diphosphate ⇌ H(+) + ditrans,octacis-undecaprenyl phosphate + phosphate  (intracellular)
   Genes: Chro_1662

10. UDPMurAc(oyl-L-Ala-D-gamma-Glu-L-Lys-D-Ala-D-Ala):undecaprenyl-phosphate phospho-N-acetylmuramoyl-pentapeptide-transferase (MNXR59903_i), EC 2.7.8.13
   undecaprenyldiphosphonato-N-acetylmuramoyl-L-alanyl-D-gamma-glutamyl-L-lysyl-D-alanyl-D-alanine + UMP(2-) ⇌ UDP-N-acetyl-alpha-D-muramoyl-L-alanyl-gamma-D-glutamyl-L-lysyl-D-alanyl-D-alanine + ditrans,octacis-undecaprenyl phosphate  (intracellular)
   Genes: Chro_4156

11. UDP-N-acetylmuramoyl-L-alanyl-gamma-D-glutamyl-meso-2,6-diaminopimeloyl-D-alanyl-D-alanine:undecaprenyl-phosphate phospho-N-acetylmuramoyl-pentapeptide-transferase (MNXR36199_i), EC 2.7.8.13
   UDP-N-acetylmuramoyl-L-alanyl-D-glutamyl-6-carboxy-L-lysyl-D-alanyl-D-alanine + ditrans,octacis-undecaprenyl phosphate ⇌ N-acetylmuramoyl-L-alanyl-D-glutamyl-meso-2,6-diaminopimelyl-D-alanyl-D-alanine-diphosphoundecaprenol + UMP(2-)  (intracellular)
   Genes: Chro_4156

12. UDP-N-acetyl-D-glucosamine:undecaprenyl-diphospho-N-acetylmuramoyl-L-alanyl-gamma-D-glutamyl-meso-2,6-diaminopimeloyl-D-alanyl-D-alanine 4-beta-N-acetylglucosaminlytransferase (MNXR55985_i), EC 2.4.1.227
   H(+) + N-acetylmuramoyl-L-alanyl-D-glutamyl-meso-2,6-diaminopimelyl-D-alanyl-D-alanine-diphosphoundecaprenyl-N-acetylglucosamine + UDP ⇌ N-acetylmuramoyl-L-alanyl-D-glutamyl-meso-2,6-diaminopimelyl-D-alanyl-D-alanine-diphosphoundecaprenol + UDP-N-acetyl-alpha-D-glucosamine(2-)  (intracellular)
   Genes: Chro_2769

13. Phosphoenolpyruvate:UDP-N-acetyl-D-glucosamine 1-carboxyvinyl-transferase (MNXR55980_i), EC 2.5.1.7
   UDP-N-acetyl-alpha-D-glucosamine(2-) + phosphoenolpyruvate ⇌ UDP-N-acetyl-3-O-(1-carboxylatovinyl)-alpha-D-glucosamine + phosphate  (intracellular)
   Genes: Chro_4934

14. UDP-N-acetyl-D-glucosamine:N-acetyl-alpha-D-muramyl(oyl-L-Ala-gamma-D-Glu-L-Lys-D-Ala-D-Ala)-diphosphoundecaprenol 4-beta-N-acetylglucosaminlytransferase (MNXR55984_i), EC 2.4.1.227
   H(+) + undecaprenyldiphosphonato-N-acetyl-(N-acetylglucosaminyl)muramoyl-L-alanyl-gamma-D-glutamyl-L-lysyl-D-alanyl-D-alanine + UDP ⇌ undecaprenyldiphosphonato-N-acetylmuramoyl-L-alanyl-D-gamma-glutamyl-L-lysyl-D-alanyl-D-alanine + UDP-N-acetyl-alpha-D-glucosamine(2-)  (intracellular)
   Genes: Chro_2769